1496.6002.PATRIC.KEGGprot.bhi (csbl/cdifficile_diet_interactions): Glucosinolate biosynthesis
Organism: an organism or community that the file does not name
6 reactions and 1 gene.
The model file names no subsystems; reactions are grouped by the subsystem or pathway that their identifiers have in BiGG, VMH, KEGG or MetaCyc, so a group may be only a fragment of its pathway.
The model names genes by KEGG entries, such as cdf:CD630_09900. These are probably homologs, not this organism's own genes.

1. 2-(2'-methylthio)ethylmalate hydroxymutase, EC 5.4.4.-
   2-(2'-Methylthio)ethylmalate ⇌ 3-(2'-Methylthio)ethylmalate  (cytosol)
   Genes: cdf:CD630_09900

2. 2-(3'-methylthio)heptylmalate hydroxymutase, EC 5.4.4.-
   2-(7'-Methylthio)heptylmalate ⇌ 3-(7'-Methylthio)heptylmalate  (cytosol)
   Genes: cdf:CD630_09900

3. 2-(3'-methylthio)butylmalate hydroxymutase, EC 5.4.4.-
   2-(4'-Methylthio)butylmalate ⇌ 3-(4'-Methylthio)butylmalate  (cytosol)
   Genes: cdf:CD630_09900

4. 2-(3'-methylthio)pentylmalate hydroxymutase, EC 5.4.4.-
   2-(5'-Methylthio)pentylmalate ⇌ 3-(5'-Methylthio)pentylmalate  (cytosol)
   Genes: cdf:CD630_09900

5. 2-(3'-methylthio)hexylmalate hydroxymutase, EC 5.4.4.-
   2-(6'-Methylthio)hexylmalate ⇌ 3-(6'-Methylthio)hexylmalate  (cytosol)
   Genes: cdf:CD630_09900

6. 2-(3'-methylthio)propylmalate hydroxymutase, EC 5.4.4.-
   2-(3'-Methylthio)propylmalate ⇌ 3-(3'-Methylthio)propylmalate  (cytosol)
   Genes: cdf:CD630_09900